A KEGG organism pathway
Organism: Shewanella baltica OS678 (Prokaryotes > Bacteria > other Gammaproteobacteria > Shewanella)
Genes are placed on KEGG's reference pathway by orthology. The organism may not use every step.

[Genes]
Sbal678_2396: ribosomal protein S1 [K02945]
Sbal678_1517: ribosomal protein S2 [K02967]
Sbal678_0211: ribosomal protein S3 [K02982]
Sbal678_0229: ribosomal protein S4 [K02986]
Sbal678_0222: ribosomal protein S5 [K02988]
Sbal678_0759: ribosomal protein S6 [K02990]
Sbal678_0201: ribosomal protein S7 [K02992]
Sbal678_0219: ribosomal protein S8 [K02994]
Sbal678_0751: ribosomal protein S9 [K02996]
Sbal678_0204: ribosomal protein S10 [K02946]
Sbal678_0228: 30S ribosomal protein S11 [K02948]
Sbal678_0200: ribosomal protein S12 [K02950]
Sbal678_0227: 30S ribosomal protein S13 [K02952]
Sbal678_0218: ribosomal protein S14 [K02954]
Sbal678_3429: ribosomal protein S15 [K02956]
Sbal678_1317: ribosomal protein S16 [K02959]
Sbal678_0214: 30S ribosomal protein S17 [K02961]
Sbal678_0761: ribosomal protein S18 [K02963]
Sbal678_0209: ribosomal protein S19 [K02965]
Sbal678_1181: ribosomal protein S20 [K02968]
Sbal678_1254: ribosomal protein S21 [K02970]
Sbal678_0195: ribosomal protein L1 [K02863]
Sbal678_0208: ribosomal protein L2 [K02886]
Sbal678_0205: 50S ribosomal protein L3 [K02906]
Sbal678_0206: ribosomal protein L4/L1e [K02926]
Sbal678_0217: 50S ribosomal protein L5 [K02931]
Sbal678_0220: ribosomal protein L6 [K02933]
Sbal678_0197: ribosomal protein L7/L12 [K02935]
Sbal678_0762: ribosomal protein L9 [K02939]
Sbal678_0196: ribosomal protein L10 [K02864]
Sbal678_0194: ribosomal protein L11 [K02867]
Sbal678_0750: ribosomal protein L13 [K02871]
Sbal678_0215: ribosomal protein L14 [K02874]
Sbal678_0224: ribosomal protein L15 [K02876]
Sbal678_0212: ribosomal protein L16 [K02878]
Sbal678_0231: ribosomal protein L17 [K02879]
Sbal678_0221: ribosomal protein L18 [K02881]
Sbal678_1320: ribosomal protein L19 [K02884]
Sbal678_2329: ribosomal protein L20 [K02887]
Sbal678_1096: ribosomal protein L21 [K02888]
Sbal678_0210: ribosomal protein L22 [K02890]
Sbal678_0207: Ribosomal protein L25/L23 [K02892]
Sbal678_0216: ribosomal protein L24 [K02895]
Sbal678_1973: Ribosomal protein L25-like protein [K02897]
Sbal678_1097: ribosomal protein L27 [K02899]
Sbal678_0397: ribosomal protein L28 [K02902]
Sbal678_0213: ribosomal protein L29 [K02904]
Sbal678_0223: ribosomal protein L30 [K02907]
Sbal678_0505: ribosomal protein L31 [K02909]
Sbal678_1794: ribosomal protein L32 [K02911]
Sbal678_0398: ribosomal protein L33 [K02913]
Sbal678_4554: ribosomal protein L34 [K02914]
Sbal678_2330: ribosomal protein L35 [K02916]
Sbal678_0226: ribosomal protein L36 [K02919]
Sbal678_R0080: 16S ribosomal RNA [K01977]
Sbal678_R0026: 16S ribosomal RNA [K01977]
Sbal678_R0005: 16S ribosomal RNA [K01977]
Sbal678_R0018: 16S ribosomal RNA [K01977]
Sbal678_R0125: 16S ribosomal RNA [K01977]
Sbal678_R0136: 16S ribosomal RNA [K01977]
Sbal678_R0014: 16S ribosomal RNA [K01977]
Sbal678_R0032: 16S ribosomal RNA [K01977]
Sbal678_R0133: 16S ribosomal RNA [K01977]
Sbal678_R0001: 16S ribosomal RNA [K01977]
Sbal678_R0002: 23S ribosomal RNA [K01980]
Sbal678_R0077: 23S ribosomal RNA [K01980]
Sbal678_R0033: 23S ribosomal RNA [K01980]
Sbal678_R0132: 23S ribosomal RNA [K01980]
Sbal678_R0021: 23S ribosomal RNA [K01980]
Sbal678_R0135: 23S ribosomal RNA [K01980]
Sbal678_R0015: 23S ribosomal RNA [K01980]
Sbal678_R0008: 23S ribosomal RNA [K01980]
Sbal678_R0124: 23S ribosomal RNA [K01980]
Sbal678_R0027: 23S ribosomal RNA [K01980]
Sbal678_R0003: 5S ribosomal RNA [K01985]
Sbal678_R0009: 5S ribosomal RNA [K01985]
Sbal678_R0016: 5S ribosomal RNA [K01985]
Sbal678_R0076: 5S ribosomal RNA [K01985]
Sbal678_R0024: 5S ribosomal RNA [K01985]
Sbal678_R0123: 5S ribosomal RNA [K01985]
Sbal678_R0028: 5S ribosomal RNA [K01985]
Sbal678_R0034: 5S ribosomal RNA [K01985]
Sbal678_R0134: 5S ribosomal RNA [K01985]
Sbal678_R0131: 5S ribosomal RNA [K01985]
Sbal678_R0022: 5S ribosomal RNA [K01985]

Name of this pathway: Ribosome - Shewanella baltica OS678
KEGG pathway sbt03010
Class: Genetic Information Processing > Translation
